One subsystem of output_orthofinder_from_UTI89 (PaulineGHG/aucomana), a genome-scale metabolic model of an organism or community that the file does not name: 3 reactions and 5 genes.

1. CobT, subunit of dimethylbenzimidazole phosphoribosyltransferase
   β-nicotinate D-ribonucleotide + 2-methyladenine -> nicotinate + 2-methyladenine ribotide phosphate + H+  (cytosol)
   Genes: (ECIAI1_2072) or (ECIAI1_1158) or (ECIAI1_1157)

2. cobalamin 5'-phosphate synthase / cobalamin synthase
   adenosylcobinamide-GDP + 2-methyladenine ribotide phosphate -> Coα-[α-(2-methyladenin-9-yl)]-Coβ-adenosylcobamide 5'-phosphate + GMP + H+  (cytosol)
   Genes: ECIAI1_2073

3. alpha-ribazole-5'-phosphate phosphatase
   Coα-[α-(2-methyladenin-9-yl)]-Coβ-adenosylcobamide 5'-phosphate + H2O -> Coα-[α-(2-methyladenin-7-yl)]-Coβ-adenosylcobamide + phosphate  (cytosol)
   Genes: ECIAI1_0622

Genes: ECIAI1_2072, ECIAI1_1158, ECIAI1_1157, ECIAI1_2073, ECIAI1_0622

Subsystem: 2-methyladeninyl adenosylcobamide biosynthesis from adenosylcobinamide-GDP